Phenylalanine metabolism - Methanosarcina siciliae HI350
KEGG pathway msz00360
Organism: Methanosarcina siciliae HI350 (Prokaryotes > Archaea > Methanobacteriota > Methanosarcina)
Derived from the reference map by orthology, which does not show that the pathway is active here.
Class: Metabolism > Amino acid metabolism

[Reactions]
  Phenylacetic acid => Phenylacetyl-CoA. ATP + Phenylacetic acid + CoA <=> AMP + Diphosphate + Phenylacetyl-CoA (R02539, EC 6.2.1.30). Catalysed by phenylacetate-CoA ligase: MSSIH_2427, MSSIH_3130, MSSIH_1952.
  Phenylacetyl-CoA => Phenylacetic acid. Phenylacetyl-CoA + H2O <=> Phenylacetic acid + CoA (R09840, EC 3.1.2.-). Catalysed by acyl-CoA thioesterase: MSSIH_0620.
  Phenylpyruvate <=> L-Phenylalanine. L-Phenylalanine + 2-Oxoglutarate <=> Phenylpyruvate + L-Glutamate (R00694, EC 2.6.1.1, 2.6.1.9). Catalysed by aspartate aminotransferase: MSSIH_1567, MSSIH_1747; histidinol-phosphate aminotransferase: MSSIH_0086.
  L-Phenylalanine => N-Acetyl-L-phenylalanine. Acetyl-CoA + L-Phenylalanine <=> CoA + N-Acetyl-L-phenylalanine (R00693, EC 2.3.1.53). Catalysed by L-phenylalanine/L-methionine N-acetyltransferase: MSSIH_3790.
  L-Phenylalanine => 2-Phenylacetamide. L-Phenylalanine + Oxygen <=> 2-Phenylacetamide + CO2 (R00698, EC 1.11.1.21). Catalysed by catalase-peroxidase: MSSIH_0881.
